KBase model GCF_000007645.1: Pyruvate metabolism
Organism: Staphylococcus epidermidis ATCC 12228
11 reactions and 15 genes.
The model file names no subsystems; reactions are grouped by the subsystem or pathway that their identifiers have in BiGG, VMH, KEGG or MetaCyc, so a group may be only a fragment of its pathway.

- H2O + NAD + L-Lactaldehyde ⇌ NADH + 2 H+ + L-Lactate in the cytosol. (S)-lactaldehyde:NAD+ oxidoreductase (EC 1.2.1.-, 1.2.1.21, 1.2.1.22), encoded by SE2071 or SE2067. KEGG R01446.
- 2 Cytochrome c3+ + L-Lactate ⇌ Pyruvate + 2 H+ + 2 Cytochrome c2+ in the cytosol. (S)-Lactate:ferricytochrome-c 2-oxidoreductase (EC 1.1.2.3), encoded by SE2145. KEGG R00196.
- 2 Cytochrome c3+ + D-Lactate ⇌ Pyruvate + 2 H+ + 2 Cytochrome c2+ in the cytosol. (R)-Lactate:ferricytochrome-c 2-oxidoreductase (EC 1.1.2.4), encoded by SE2074 and SE2121. KEGG R00197.
- NAD + D-Lactate ⇌ NADH + Pyruvate + H+ in the cytosol. (R)-Lactate:NAD+ oxidoreductase (EC 1.1.1.28), encoded by SE2074 and SE2121. KEGG R00704.
- ATP + Phosphate + Pyruvate ⇌ PPi + AMP + Phosphoenolpyruvate + 2 H+ in the cytosol. ATP:pyruvate,phosphate phosphotransferase (EC 2.7.9.1), encoded by SE2160. KEGG R00206.
- Acetyl-CoA + Formate ⇌ CoA + Pyruvate in the cytosol. Acetyl-CoA:formate C-acetyltransferase (EC 2.3.1.54), encoded by SE0214 or SE0215. KEGG R00212.
- H2O + Acetylphosphate → Phosphate + Acetate + H+ in the cytosol. Acetyl phosphate phosphohydrolase (EC 3.6.1.7), encoded by SE1087. KEGG R00317.
- H2O + (R)-S-Lactoylglutathione → GSH + H+ + D-Lactate in the cytosol. (R)-S-Lactoylglutathione hydrolase (EC 3.1.2.6), encoded by SE1231. KEGG R01736.
- H2O + Acetyl-CoA + Glyoxalate → CoA + H+ + L-Malate in the cytosol. acetyl-CoA:glyoxylate C-acetyltransferase (thioester-hydrolysing, carboxymethyl-forming) (EC 2.3.3.9, 4.1.3.2), no gene assigned. KEGG R00472.
- FAD + H+ + L-Malate ⇌ Oxaloacetate + FADH2 in the cytosol. (S)-Malate:(acceptor) oxidoreductase (EC 1.1.5.4), encoded by SE0157 and SE1943 and SE2158 and SE0266. KEGG R01257.
- NADP + L-Malate → NADPH + CO2 + Pyruvate in the cytosol. (S)-Malate:NADP+ oxidoreductase(oxaloacetate-decarboxylating) (EC 1.1.1.40), encoded by SE1377. KEGG R00216.